Peroxisome - Escherichia coli 55989 (EAEC)
KEGG pathway eck04146
Organism: Escherichia coli 55989 (EAEC) (Prokaryotes > Bacteria > Enterobacteria > Escherichia)
Genes are placed on KEGG's reference pathway by orthology. The organism may not use every step.
Class: Cellular Processes > Transport and catabolism

Genes:
* fadD (EC55989_1978): acyl-CoA synthetase (long-chain-fatty-acid--CoA ligase) [K01897; EC 6.2.1.3]
* nudC (EC55989_4481): NADH pyrophosphatase [K03426; EC 3.6.1.22]
* icd (EC55989_1249): isocitrate dehydrogenase, specific for NADP+; e14 prophage [K00031; EC 1.1.1.42]
* katE (EC55989_1900): hydroperoxidase HPII(III) (catalase) [K03781; EC 1.11.1.6]
* sodC (EC55989_1814): superoxide dismutase, Cu, Zn [K04565; EC 1.15.1.1]
* sodB (EC55989_1824): superoxide dismutase, Fe [K04564; EC 1.15.1.1]
* sodA (EC55989_4387): superoxide dismutase, Mn [K04564; EC 1.15.1.1]
